AGORA2 Streptococcus agalactiae A909: Phenylalanine metabolism
Organism: Streptococcus agalactiae A909
11 reactions and 12 genes.

reaction | equation | compartment | EC | gene rule | PMID
DDPA: 3-deoxy-D-arabino-heptulosonate 7-phosphate synthetase | D-Erythrose 4-phosphate + H2O + Phosphoenolpyruvate => 2-Dehydro-3-deoxy-D-arabino-heptonate 7-phosphate + phosphate | cytosol | 4.1.2.15 | unknown genes and g.352.peg.229 | -
DHQS: 3-dehydroquinate synthase | 2-Dehydro-3-deoxy-D-arabino-heptonate 7-phosphate => 3-Dehydroquinate + phosphate | cytosol | 4.2.3.4 | g.352.peg.932 | -
DHQTi: 3-dehydroquinate dehydratase, irreversible | 3-Dehydroquinate => 3-Dehydroshikimate + H2O | cytosol | 4.2.1.10 | g.352.peg.799 | -
SHK3Dr: shikimate dehydrogenase | 3-Dehydroshikimate + H+ + NADPH <=> NADP+ + Shikimate | cytosol | 1.1.1.25 | g.352.peg.831 | -
SHKK: shikimate kinase | ATP + Shikimate => ADP + H+ + Shikimate 5-phosphate | cytosol | 2.7.1.71 | 205921.4.648_1.peg | -
PSCVT: 3-phosphoshikimate 1-carboxyvinyltransferase | Phosphoenolpyruvate + Shikimate 5-phosphate <=> 5-O-(1-Carboxyvinyl)-3-phosphoshikimate + phosphate | cytosol | 2.5.1.19 | 205921.4.647_6.peg | -
CHORS: chorismate synthase | 5-O-(1-Carboxyvinyl)-3-phosphoshikimate => chorismate + phosphate | cytosol | 4.2.3.5 | 205921.4.1359.peg | -
CHORM: chorismate mutase | chorismate => Prephenate | cytosol | 5.4.99.5 | 205921.4.1048_10.peg or 205921.4.620_10.peg | -
LARGNAT: L-arogenate:2-oxoglutarate aminotransferase | L-Arogenate + Oxaloacetate <=> L-aspartate + Prephenate | cytosol | 2.6.1.57 | 205921.4.18_18.peg or 205921.4.606_21.peg | -
PHETA1: Phenylalanine Transaminase | 2-Oxoglutarate + L-phenylalanine <=> L-glutamate + keto-phenylpyruvate | cytosol | 2.6.1.1, 2.6.1.42, 2.6.1.5, 2.6.1.57, 2.6.1.58, 2.6.1.9 | 205921.4.18_18.peg or 205921.4.606_21.peg | -
PHYCBOXL: L-Phenylalanine Carboxy-Lyase | H+ + L-phenylalanine => CO2 + 2-phenylethanamine | cytosol | 4.1.1.28, 4.1.1.53 | g.352.peg.1754 | -